SRR9206252.asm1 (Gibbons-Lab/2021_microbiome_course_data): Murein Biosynthesis
Organism: an organism or community that the file does not name
15 reactions and 9 genes.
The model file names no subsystems; reactions are grouped by the subsystem or pathway that their identifiers have in BiGG, VMH, KEGG or MetaCyc, so a group may be only a fragment of its pathway.

1. Murein polymerizing transglycosylase
   2 Undecaprenyl-diphospho-N-acetylmuramoyl-(N-acetylglucosamine)-L-ala-D-glu-meso-2,6-diaminopimeloyl-D-ala-D-ala [cytosol] -> 2 H+ [cytosol] + Two linked disacharide pentapeptide murein units (uncrosslinked, middle of chain) [periplasm] + 2 Undecaprenyl diphosphate [cytosol]
   Genes: k141_115_46 or k141_11_28 or k141_69_52 or k141_89_45 or (k141_115_46 and k141_11_28) or (k141_11_28 and k141_69_52) or (k141_11_28 and k141_89_45)

2. Murein crosslinking transpeptidase 1A:(A2pm->D-ala) (periplasm)
   Two linked disacharide pentapeptide murein units (uncrosslinked, middle of chain) -> D-Alanine + Two disacharide linked murein units, pentapeptide crosslinked tetrapeptide (A2pm->D-ala) (middle of chain)  (periplasm)
   Genes: k141_11_32 or k141_52_15 or k141_69_52 or k141_89_45

3. Murein D,D-carboxypeptidase (murein5px4p) (periplasm), EC 3.4.16.4
   H2O + Two disacharide linked murein units, pentapeptide crosslinked tetrapeptide (A2pm->D-ala) (middle of chain) -> D-Alanine + Two disacharide linked murein units, tetrapeptide corsslinked tetrapeptide (A2pm->D-ala) (middle of chain)  (periplasm)
   Genes: k141_163_87

4. Murein L,D-carboxypeptidase (murein5px4p) (periplasm), EC 3.4.17.13
   H2O + Two disacharide linked murein units, pentapeptide crosslinked tetrapeptide (A2pm->D-ala) (middle of chain) -> D-Alanyl-D-alanine + Two disacharide linked murein units, tripeptide crosslinked tetrapeptide (A2pm->D-ala) (middle of chain)  (periplasm)
   Genes: k141_172_92

5. Murein crosslinking transpeptidase 1B:(A2pm->A2pm) (periplasm)
   Two linked disacharide pentapeptide murein units (uncrosslinked, middle of chain) -> D-Alanyl-D-alanine + Two disacharide linked murein units, pentapeptide corsslinked tripeptide (A2pm->A2pm) (middle of chain)  (periplasm)
   Genes: k141_172_92 or k141_52_15 or k141_69_52 or k141_89_45

6. Murein L,D-carboxypeptidase (murein5px3p) (periplasm), EC 3.4.17.13
   H2O + Two disacharide linked murein units, pentapeptide corsslinked tripeptide (A2pm->A2pm) (middle of chain) -> D-Alanyl-D-alanine + Two disacharide linked murein units, tripeptide crosslinked tripeptide (A2pm->A2pm) (middle of chain)  (periplasm)
   Genes: k141_172_92

7. Murein D,D-carboxypeptidase (murein5p5p) (periplasm), EC 3.4.16.4
   H2O + Two linked disacharide pentapeptide murein units (uncrosslinked, middle of chain) -> D-Alanine + Two linked disacharide pentapeptide and tetrapeptide murein units (uncrosslinked, middle of chain)  (periplasm)
   Genes: k141_163_87

8. Murein D,D-carboxypeptidase (murein5p4p) (periplasm), EC 3.4.16.4
   H2O + Two linked disacharide pentapeptide and tetrapeptide murein units (uncrosslinked, middle of chain) -> D-Alanine + Two linked disacharide tetrapeptide murein units (uncrosslinked, middle of chain)  (periplasm)
   Genes: k141_163_87

9. Murein L,D-carboxypeptidase (murein4p4p) (periplasm), EC 3.4.17.13
   H2O + Two linked disacharide tetrapeptide murein units (uncrosslinked, middle of chain) -> D-Alanine + Two linked disacharide tetrapeptide and tripeptide murein units (uncrosslinked, middle of chain)  (periplasm)
   Genes: k141_172_92

10. Murein L,D-carboxypeptidase (murein4p3p) (periplasm), EC 3.4.17.13
   H2O + Two linked disacharide tetrapeptide and tripeptide murein units (uncrosslinked, middle of chain) -> D-Alanine + Two linked disacharide tripeptide murein units (uncrosslinked, middle of chain)  (periplasm)
   Genes: k141_172_92

11. Murein L,D-carboxypeptidase (murein5p5p) (periplasm), EC 3.4.17.13
   H2O + Two linked disacharide pentapeptide murein units (uncrosslinked, middle of chain) -> D-Alanyl-D-alanine + Two linked disacharide pentapeptide and tripeptide murein units (uncrosslinked, middle of chain)  (periplasm)
   Genes: k141_172_92

12. Murein D,D-carboxypeptidase (murein5p3p) (periplasm), EC 3.4.16.4
   H2O + Two linked disacharide pentapeptide and tripeptide murein units (uncrosslinked, middle of chain) -> D-Alanine + Two linked disacharide tetrapeptide and tripeptide murein units (uncrosslinked, middle of chain)  (periplasm)
   Genes: k141_163_87

13. Murein polymerizing transglycosylase 2 (three linked units)
   Two linked disacharide pentapeptide murein units (uncrosslinked, middle of chain) [periplasm] + Undecaprenyl-diphospho-N-acetylmuramoyl-(N-acetylglucosamine)-L-ala-D-glu-meso-2,6-diaminopimeloyl-D-ala-D-ala [cytosol] -> H+ [cytosol] + Three linked disacharide pentapeptide murein units (uncrosslinked, middle of chain) [periplasm] + Undecaprenyl diphosphate [cytosol]
   Genes: k141_115_46 or k141_11_28 or k141_152_78 or k141_69_52 or k141_89_45 or (k141_115_46 and k141_11_28) or (k141_11_28 and k141_69_52) or (k141_11_28 and k141_89_45)

14. Murein crosslinking transpeptidase 1A:(A2pm->D-ala) (periplasm)
   Three linked disacharide pentapeptide murein units (uncrosslinked, middle of chain) -> 2 D-Alanine + Three disacharide linked murein units (pentapeptide crosslinked tetrapeptide (A2pm->D-ala) tetrapeptide corsslinked tetrapeptide (A2pm->D-ala)) (middle of chain)  (periplasm)
   Genes: k141_11_32 or k141_52_15 or k141_69_52 or k141_89_45

15. Murein D,D-carboxypeptidase (murein5px4px4p) (periplasm), EC 3.4.16.4
   H2O + Three disacharide linked murein units (pentapeptide crosslinked tetrapeptide (A2pm->D-ala) tetrapeptide corsslinked tetrapeptide (A2pm->D-ala)) (middle of chain) -> D-Alanine + Three disacharide linked murein units (tetrapeptide crosslinked tetrapeptide (A2pm->D-ala) & tetrapeptide corsslinked tetrapeptide (A2pm->D-ala)) (middle of chain)  (periplasm)
   Genes: k141_163_87